Ribonucleotide Reduction in an organism or community that the file does not name
Subsystem of 2016_01_18_meoh_models (marichards/methanococcus), a genome-scale metabolic model of an organism or community that the file does not name. It holds 4 reactions and 1 gene.

reaction | equation | compartment | EC | gene rule | PMID
rxn05232[c0]: Ribonucleotide reductase: ATP | trdrd + ATP => trdox + H2O + dATP | cytosol | 1.17.4.2 | mmp0227 | -
rxn05236[c0]: Ribonucleotide reductase: UTP | trdrd + UTP => trdox + H2O + dUTP | cytosol | 1.17.4.2 | mmp0227 | -
rxn05234[c0]: Ribonucleotide reductase: GTP | trdrd + GTP => trdox + H2O + dGTP | cytosol | 1.17.4.2 | mmp0227 | -
rxn05235[c0]: Ribonucleotide reductase: CTP | trdrd + CTP => trdox + H2O + dCTP | cytosol | 1.17.4.2 | mmp0227 | -